Cardiolipin Biosynthesis CL(20:2(11Z,14Z)/18:0/20:3(11Z,14Z,17Z)/22:5(4Z,7Z,10Z,13Z,16Z)) (SMP0318500)

Organism: Mus musculus
Category: Metabolite Pathway / Metabolic

Description:
Cardiolipin (CL) is an important component of the inner mitochondrial membrane where it constitutes about 20% of the total lipid composition. It is essential for the optimal function of numerous enzymes that are involved in mitochondrial energy metabolism (Wikipedia). Cardiolipin biosynthesis occurs mainly in the mitochondria, but there also exists an alternative synthesis route for CDP-diacylglycerol that takes place in the endoplasmic reticulum. This second route may supplement this pathway. All membrane-localized enzymes are coloured dark green in the image. First, dihydroxyacetone phosphate (or glycerone phosphate) from glycolysis is used by the cytosolic enzyme glycerol-3-phosphate dehydrogenase [NAD(+)] to synthesize sn-glycerol 3-phosphate. Second, the mitochondrial outer membrane enzyme glycerol-3-phosphate acyltransferase esterifies an acyl-group to the sn-1 position of sn-glycerol 3-phosphate to form 1-acyl-sn-glycerol 3-phosphate (lysophosphatidic acid or LPA). Third, the enzyme 1-acyl-sn-glycerol-3-phosphate acyltransferase converts LPA into phosphatidic acid (PA or 1,2-diacyl-sn-glycerol 3-phosphate) by esterifying an acyl-group to the sn-2 position of the glycerol backbone. PA is then transferred to the inner mitochondrial membrane to continue cardiolipin synthesis. Fourth, magnesium-dependent phosphatidate cytidylyltransferase catalyzes the conversion of PA into CDP-diacylglycerol. Fifth, CDP-diacylglycerol--glycerol-3-phosphate 3-phosphatidyltransferase synthesizes phosphatidylglycerophosphate (PGP). Sixth, phosphatidylglycerophosphatase and protein-tyrosine phosphatase dephosphorylates PGP to form phosphatidylglycerol (PG). Last, cardiolipin synthase catalyzes the synthesis of cardiolipin by transferring a phosphatidyl group from a second CDP-diacylglycerol to PG. It requires a divalent metal cation cofactor.

Reactions among these elements:
1. Dihydroxyacetone phosphate + NADH => Glycerol 3-phosphate + NAD; enzyme: Glycerol-3-phosphate dehydrogenase [NAD(+)], cytoplasmic (Gpd1)
2. Eicosadienoyl-CoA + Glycerol 3-phosphate => Coenzyme A + LysoPA(20:2(11Z,14Z)/0:0); enzyme: Glycerol-3-phosphate acyltransferase (Gpam)

Proteins:
Glycerol-3-phosphate dehydrogenase [NAD(+)], cytoplasmic (Gpd1, P13707); Glycerol-3-phosphate dehydrogenase [NAD(+)], cytoplasmic (Gpd1, Q5DTS5); 1-Acyl-sn-glycerol-3-phosphate acyltransferase epsilon (Agpat5, Q9D1E8); 1-acyl-sn-glycerol-3-phosphate acyltransferase epsilon (Agpat5, Q8CGN6); Phosphatidate cytidylyltransferase 2 (Cds2, Q99L43); Phosphatidate cytidylyltransferase 2 (Cds2, Q6NSU1); CDP-diacylglycerol--glycerol-3-phosphate 3-phosphatidyltransferase, mitochondrial (Pgs1, Q8BHF7); CDP-diacylglycerol--glycerol-3-phosphate 3-phosphatidyltransferase, mitochondrial (Pgs1, Q8R4R7); Phosphatidylglycerophosphatase and protein-tyrosine phosphatase 1 (Ptpmt1, Q66GT5); Phosphatidylglycerophosphatase and protein-tyrosine phosphatase 1 (Ptpmt1, Q9D622); Glycerol-3-phosphate acyltransferase; Cardiolipin synthase

Genes in the diagram:
Gpam, Crls1

Metabolites:
Coenzyme A; Cytidine monophosphate; Cytidine triphosphate; Dihydroxyacetone phosphate; Eicosadienoyl-CoA; Glycerol 3-phosphate; Hydrogen Ion; LysoPA(20:2(11Z,14Z)/0:0); NAD; NADH; PA(20:2(11Z,14Z)/18:0); PG(16:0/16:0); Phosphate; Pyrophosphate; Stearoyl-CoA; Water

References:
PMID 3027100, PMID 3755721, PMID 3015943, PMID 1721057, PMID 16682971, PMID 16141072